# Metabolic pathways - Pedobacter aquae (part 6 of 6)
KEGG pathway pej01100
Organism: Pedobacter aquae (Prokaryotes > Bacteria > Bacteroidota > Pedobacter)
Genes are placed on KEGG's reference pathway by orthology. The organism may not use every step.

Further reactions
* Pyridoxal phosphate <=> Pyridoxamine phosphate. Pyridoxamine phosphate + H2O + Oxygen <=> Pyridoxal phosphate + Ammonia + Hydrogen peroxide (R00277, EC 1.4.3.5). Catalysed by pyridoxamine 5'-phosphate oxidase: pdxH, FYC62_10245.
* D-Gluconic acid <=> 6-Phospho-D-gluconate. ATP + D-Gluconic acid <=> ADP + 6-Phospho-D-gluconate (R01737, EC 2.7.1.12). Catalysed by gluconokinase: FYC62_15275.
* Thymidine <=> dTMP. ATP + Thymidine <=> ADP + dTMP (R01567, EC 2.7.1.21). Catalysed by thymidine kinase: FYC62_00875.
* dTTP <=> dTMP. dTTP + H2O <=> dTMP + Diphosphate (R11323, EC 3.6.1.-). Catalysed by nucleoside triphosphate pyrophosphatase: maf.
* Thymidine <=> dTMP. dTMP + H2O <=> Thymidine + Orthophosphate (R01569, EC 3.1.3.5). Catalysed by 5'-nucleotidase: FYC62_16965; 5'/3'-nucleotidase: surE.
* 7,8-Diaminononanoate <=> 8-Amino-7-(carboxyamino)nonanoate. 7,8-Diaminononanoate + CO2 <=> 8-Amino-7-(carboxyamino)nonanoate (R12933, EC 6.3.3.3). Catalysed by dethiobiotin synthetase: bioD.
* 3-Hydroxypimeloyl-CoA <=> 3-Oxopimeloyl-CoA. 3-Hydroxypimeloyl-CoA + NAD+ <=> 3-Oxopimeloyl-CoA + NADH + H+ (R05305, EC 1.1.1.35). Catalysed by 3-hydroxyacyl-CoA dehydrogenase: FYC62_15665.
* 3-Oxopimeloyl-CoA <=> Glutaryl-CoA. 3-Oxopimeloyl-CoA + CoA <=> Glutaryl-CoA + Acetyl-CoA (R05586, EC 2.3.1.16). Catalysed by acetyl-CoA acyltransferase: FYC62_15670.
* Biotin <=> Biotinyl-5'-AMP. ATP + Biotin <=> Diphosphate + Biotinyl-5'-AMP (R01074, EC 6.3.4.15). Catalysed by BirA family transcriptional regulator, biotin operon repressor / biotin---[acetyl-CoA-carboxylase] ligase: FYC62_12600.
* Biotinyl-5'-AMP <=> Holo-[carboxylase]. Biotinyl-5'-AMP + Apo-[carboxylase] <=> AMP + Holo-[carboxylase] (R05145, EC 6.3.4.15). Catalysed by BirA family transcriptional regulator, biotin operon repressor / biotin---[acetyl-CoA-carboxylase] ligase: FYC62_12600.
* HCO3- <=> CO2. HCO3- + H+ <=> CO2 + H2O (R10092, EC 4.2.1.1). Catalysed by carbonic anhydrase: FYC62_00450, FYC62_03855, FYC62_10720.
* Maltose <=> D-Glucose. Maltose + H2O <=> 2 D-Glucose (R00028, EC 3.2.1.20). Catalysed by alpha-glucosidase: FYC62_16930.
* Maltose <=> D-Glucose. Maltose + Orthophosphate <=> D-Glucose + beta-D-Glucose 1-phosphate (R01555, EC 2.4.1.8). Catalysed by maltose phosphorylase: FYC62_09355.
* 4a-Hydroxytetrahydrobiopterin <=> Dihydrobiopterin. 4a-Hydroxytetrahydrobiopterin <=> Dihydrobiopterin + H2O (R04734, EC 4.2.1.96). Catalysed by 4a-hydroxytetrahydrobiopterin dehydratase: FYC62_05550.
* Tetrahydrobiopterin <=> 7,8-Dihydrobiopterin. Tetrahydrobiopterin + NADP+ <=> 7,8-Dihydrobiopterin + NADPH + H+ (R11765, EC 1.5.1.3). Catalysed by dihydrofolate reductase: FYC62_03095.
* O-Acetyl-L-serine <=> S-Sulfo-L-cysteine. O-Acetyl-L-serine + Thiosulfate <=> S-Sulfo-L-cysteine + Acetate (R03132, EC 2.5.1.144). Catalysed by S-sulfo-L-cysteine synthase (O-acetyl-L-serine-dependent): cysM (FYC62_16715).
* Naringenin 7-O-beta-D-glucoside <=> Naringin. Naringin + H2O <=> Naringenin 7-O-beta-D-glucoside + beta-L-Rhamnose (R13064, EC 3.2.1.40). Catalysed by alpha-L-rhamnosidase: FYC62_06400.
* Naringenin <=> Naringenin 7-O-beta-D-glucoside. Naringenin 7-O-beta-D-glucoside + H2O <=> Naringenin + beta-D-Glucose (R13081, EC 3.2.1.21). Catalysed by beta-glucosidase: FYC62_01060, FYC62_06765, FYC62_08605, bglX, FYC62_12840; beta-glucosidase: FYC62_03420.
* (S)-4-Hydroxymandelonitrile <=> Dhurrin. Dhurrin + H2O <=> (S)-4-Hydroxymandelonitrile + beta-D-Glucose (R10035, EC 3.2.1.21). Catalysed by beta-glucosidase: FYC62_01060, FYC62_06765, FYC62_08605, bglX, FYC62_12840; beta-glucosidase: FYC62_03420.
* Reduced FMN <=> Prenylated FMNH2. Dimethylallyl phosphate + Reduced FMN <=> Prenylated FMNH2 + Orthophosphate (R11225, EC 2.5.1.129). Catalysed by flavin prenyltransferase: FYC62_05020.
* L-Ribulose 5-phosphate <=> L-Ribulose. ATP + L-Ribulose <=> ADP + L-Ribulose 5-phosphate (R02439, EC 2.7.1.16). Catalysed by L-ribulokinase: FYC62_16635.
* Molybdoenzyme molybdenum cofactor <=> Guanylyl molybdenum cofactor. Molybdoenzyme molybdenum cofactor + GTP <=> Guanylyl molybdenum cofactor + Diphosphate (R11581, EC 2.7.7.77). Catalysed by molybdenum cofactor guanylyltransferase: FYC62_15450.
* Propanoate <=> Propanoyl-CoA. ATP + Propanoate + CoA <=> AMP + Diphosphate + Propanoyl-CoA (R00925, EC 6.2.1.1). Catalysed by acetyl-CoA synthetase: acs.
* D-Tagatose 6-phosphate <=> D-Tagatose 1,6-bisphosphate. D-Tagatose 6-phosphate + ATP <=> D-Tagatose 1,6-bisphosphate + ADP (R03236, EC 2.7.1.11). Catalysed by 6-phosphofructokinase 1: pfkA.
* D-Tagatose 6-phosphate <=> D-Tagatose 1,6-bisphosphate. CTP + D-Tagatose 6-phosphate <=> CDP + D-Tagatose 1,6-bisphosphate (R03237, EC 2.7.1.11). Catalysed by 6-phosphofructokinase 1: pfkA.
* D-Tagatose 6-phosphate <=> D-Tagatose 1,6-bisphosphate. UTP + D-Tagatose 6-phosphate <=> UDP + D-Tagatose 1,6-bisphosphate (R03238, EC 2.7.1.11). Catalysed by 6-phosphofructokinase 1: pfkA.
* D-Tagatose 6-phosphate <=> D-Tagatose 1,6-bisphosphate. ITP + D-Tagatose 6-phosphate <=> IDP + D-Tagatose 1,6-bisphosphate (R03239, EC 2.7.1.11). Catalysed by 6-phosphofructokinase 1: pfkA.
* myo-Inositol 4-phosphate <=> myo-Inositol. myo-Inositol 4-phosphate + H2O <=> myo-Inositol + Orthophosphate (R01186, EC 3.1.3.25). Catalysed by myo-inositol-1(or 4)-monophosphatase: FYC62_05040.
* Agmatine <=> N-Carbamoylputrescine. Agmatine + H2O <=> N-Carbamoylputrescine + Ammonia (R01416, EC 3.5.3.12). Catalysed by agmatine deiminase: FYC62_02025.
* N-Carbamoylputrescine <=> Putrescine. N-Carbamoylputrescine + H2O <=> Putrescine + CO2 + Ammonia (R01152, EC 3.5.1.53). Catalysed by N-carbamoylputrescine amidase: FYC62_02015.
* Creatinine <=> N-Methylhydantoin. Creatinine + H2O <=> N-Methylhydantoin + Ammonia (R02922, EC 3.5.4.21). Catalysed by cytosine/creatinine deaminase: FYC62_09865.
* L-Glutamate 5-semialdehyde <=> L-Glutamate. L-Glutamate 5-semialdehyde + NAD+ + H2O <=> L-Glutamate + NADH + H+ (R00245, EC 1.2.1.88). Catalysed by 1-pyrroline-5-carboxylate dehydrogenase: pruA.
* 3'-Phosphoadenylyl sulfate <=> Adenylyl sulfate. 3'-Phosphoadenylyl sulfate + H2O <=> Adenylyl sulfate + Orthophosphate (R00508, EC 3.1.3.7). Catalysed by bifunctional oligoribonuclease and PAP phosphatase NrnA: FYC62_11055.
* D-Galactose <=> D-Tagatose (R13545, EC 5.3.1.4). Catalysed by L-arabinose isomerase: araA.
* Arabinan <=> L-Arabinose. Arabinan + H2O <=> Arabinan + L-Arabinose (R01762, EC 3.2.1.55). Catalysed by alpha-L-arabinofuranosidase: FYC62_06545, FYC62_06555; arabinoxylan arabinofuranohydrolase: FYC62_01100.
* Lactose <=> alpha-D-Glucose + D-Galactose. Lactose + H2O <=> alpha-D-Glucose + D-Galactose (R01678, EC 3.2.1.23). Catalysed by beta-galactosidase: FYC62_06390, FYC62_06485, FYC62_06750, FYC62_16780.
* Raffinose <=> Melibiose. Raffinose + H2O <=> Melibiose + D-Fructose (R02410, EC 3.2.1.26). Catalysed by beta-fructofuranosidase: FYC62_16595.
* Stachyose <=> D-Gal alpha 1->6D-Gal alpha 1->6D-Glucose. Stachyose + H2O <=> D-Gal alpha 1->6D-Gal alpha 1->6D-Glucose + D-Fructose (R03635, EC 3.2.1.26). Catalysed by beta-fructofuranosidase: FYC62_16595.
* sn-Glycerol 3-phosphate <=> Glycerone phosphate. sn-Glycerol 3-phosphate + NAD+ <=> Glycerone phosphate + NADH + H+ (R00842, EC 1.1.1.94). Catalysed by glycerol-3-phosphate dehydrogenase (NAD(P)+): FYC62_00090.
* sn-Glycerol 3-phosphate <=> Glycerone phosphate. sn-Glycerol 3-phosphate + NADP+ <=> Glycerone phosphate + NADPH + H+ (R00844, EC 1.1.1.94). Catalysed by glycerol-3-phosphate dehydrogenase (NAD(P)+): FYC62_00090.
* sn-Glycerol 3-phosphate <=> Glycerol. ATP + Glycerol <=> ADP + sn-Glycerol 3-phosphate (R00847, EC 2.7.1.30). Catalysed by glycerol kinase: glpK (FYC62_12000).
* sn-Glycerol 3-phosphate <=> Glycerone phosphate. sn-Glycerol 3-phosphate + FAD <=> Glycerone phosphate + FADH2 (R00848, EC 1.1.5.3). Catalysed by glycerol-3-phosphate dehydrogenase: FYC62_12005.
* sn-Glycerol 3-phosphate <=> 1-Acyl-sn-glycerol 3-phosphate. Acyl phosphate + sn-Glycerol 3-phosphate <=> 1-Acyl-sn-glycerol 3-phosphate + Orthophosphate (R12241, EC 2.3.1.275). Catalysed by acyl phosphate:glycerol-3-phosphate acyltransferase: plsY (FYC62_02035).
* N-Acetyl-D-glucosamine 6-phosphate <=> D-Glucosamine 6-phosphate. N-Acetyl-D-glucosamine 6-phosphate + H2O <=> D-Glucosamine 6-phosphate + Acetate (R02059, EC 3.5.1.25). Catalysed by N-acetylglucosamine-6-phosphate deacetylase: nagA (FYC62_03575).
* N-Acetyl-D-glucosamine 6-phosphate <=> N-Acetylmuramic acid 6-phosphate. (R)-Lactate + N-Acetyl-D-glucosamine 6-phosphate <=> N-Acetylmuramic acid 6-phosphate + H2O (R08555, EC 4.2.1.126). Catalysed by N-acetylmuramic acid 6-phosphate etherase: murQ (FYC62_02390), murQ (FYC62_11290).
* 1-Aminocyclopropane-1-carboxylate <=> 2-Oxobutanoate. 1-Aminocyclopropane-1-carboxylate + H2O <=> 2-Oxobutanoate + Ammonia (R00997, EC 3.5.99.7). Catalysed by 1-aminocyclopropane-1-carboxylate deaminase: FYC62_02215.
* Globotriaosylceramide <=> Globoside. H2O + Globoside <=> N-Acetyl-D-galactosamine + Globotriaosylceramide (R05963, EC 3.2.1.52). Catalysed by hexosaminidase: FYC62_05980, FYC62_06430, FYC62_06760.
* GM3 <=> GM2. GM2 + H2O <=> GM3 + N-Acetyl-D-galactosamine (R06004, EC 3.2.1.52). Catalysed by hexosaminidase: FYC62_05980, FYC62_06430, FYC62_06760.
* 5-Dehydro-4-deoxy-D-glucuronate <=> (4S)-4,6-Dihydroxy-2,5-dioxohexanoate (R04383, EC 5.3.1.17). Catalysed by 4-deoxy-L-threo-5-hexosulose-uronate ketol-isomerase: kduI (FYC62_05950).
* 4-Deoxy-L-threo-hex-4-enopyranuronate <=> 5-Dehydro-4-deoxy-D-glucuronate (R13196, EC 4.2.99.25). Catalysed by unsaturated pyranuronate lyase: FYC62_00985, FYC62_04845.
* D-Glucose 6-phosphate <=> D-Fructose 6-phosphate (R00771, EC 5.3.1.9). Catalysed by glucose-6-phosphate isomerase: FYC62_16145.
* Lactosylceramide <=> Glucosylceramide. Lactosylceramide + H2O <=> Glucosylceramide + D-Galactose (R03355, EC 3.2.1.23). Catalysed by beta-galactosidase: FYC62_06390, FYC62_06485, FYC62_06750, FYC62_16780.
* Lactosylceramide sulfate <=> Gangliotriaosylceramide-II3 sulfate. Gangliotriaosylceramide-II3 sulfate + H2O <=> Lactosylceramide sulfate + N-Acetyl-D-galactosamine (R12963, EC 3.2.1.52). Catalysed by hexosaminidase: FYC62_05980, FYC62_06430, FYC62_06760.
* Cys-Gly <=> Glycine + L-Cysteine. Cys-Gly + H2O <=> L-Cysteine + Glycine (R00899, EC 3.4.11.2). Catalysed by aminopeptidase N: FYC62_10150, FYC62_14335.
* R-S-Cysteinylglycine <=> S-Substituted L-cysteine. R-S-Cysteinylglycine + H2O <=> S-Substituted L-cysteine + Glycine (R04951, EC 3.4.11.2). Catalysed by aminopeptidase N: FYC62_10150, FYC62_14335.
* Glutathione disulfide <=> Glutathione. Hydrogen peroxide + 2 Glutathione <=> Glutathione disulfide + 2 H2O (R00274, EC 1.11.1.9). Catalysed by glutathione peroxidase: FYC62_02190.
* L-Fucose <=> L-Fucono-1,5-lactone. L-Fucose + NAD+ <=> L-Fucono-1,5-lactone + NADH + H+ (R08926, EC 1.1.1.122). Catalysed by D-threo-aldose 1-dehydrogenase: FYC62_00855.
* L-Fucono-1,5-lactone <=> L-Fuconate. L-Fucono-1,5-lactone + H2O <=> L-Fuconate (R10689, EC 3.1.1.120). Catalysed by L-fucono-1,5-lactonase: FYC62_00850.
* 4-Hydroxy-2-oxoglutarate <=> Glyoxylate. 4-Hydroxy-2-oxoglutarate <=> Pyruvate + Glyoxylate (R00470, EC 4.1.3.42). Catalysed by 2-dehydro-3-deoxyphosphogluconate aldolase / (4S)-4-hydroxy-2-oxoglutarate aldolase: FYC62_16240, FYC62_16450.
* L-Asparagine <=> L-Aspartate. L-Asparagine + H2O <=> L-Aspartate + Ammonia (R00485, EC 3.5.1.1). Catalysed by L-asparaginase: FYC62_11040.
* ITP <=> IMP. ITP + H2O <=> IMP + Diphosphate (R00720, EC 3.6.1.66). Catalysed by XTP/dITP diphosphohydrolase: FYC62_10365.
* ITP <=> IDP. ATP + IDP <=> ADP + ITP (R00722, EC 2.7.4.6). Catalysed by nucleoside-diphosphate kinase: FYC62_11060.
* Dolichyl phosphate D-mannose <=> GDP-mannose + Dolichyl phosphate. GDP-mannose + Dolichyl phosphate <=> GDP + Dolichyl phosphate D-mannose (R01009, EC 2.4.1.83). Catalysed by dolichol-phosphate mannosyltransferase: FYC62_07645.
* ADP-ribose <=> D-Ribose 5-phosphate. ADP-ribose + H2O <=> AMP + D-Ribose 5-phosphate (R01054, EC 3.6.1.13, 3.6.1.-). Catalysed by ADP-ribose diphosphatase: FYC62_00010.
* O-Acetyl-L-homoserine <=> L-Homocysteine. O-Acetyl-L-homoserine + Hydrogen sulfide <=> L-Homocysteine + Acetate (R01287, EC 2.5.1.49). Catalysed by O-acetylhomoserine (thiol)-lyase: FYC62_07445.
* 2-Oxosuccinamate <=> Oxaloacetate. 2-Oxosuccinamate + H2O <=> Oxaloacetate + Ammonia (R00348, EC 3.5.1.3). Catalysed by omega-amidase: FYC62_04565.
* Acyl-[acyl-carrier protein] <=> trans-2,3-Dehydroacyl-[acyl-carrier protein]. Acyl-[acyl-carrier protein] + NADP+ <=> trans-2,3-Dehydroacyl-[acyl-carrier protein] + NADPH + H+ (R01404, EC 1.3.1.10). Catalysed by enoyl-[acyl-carrier protein] reductase I: FYC62_09095, FYC62_15770.
* 5-Methylcytosine <=> Thymine. 5-Methylcytosine + H2O <=> Thymine + Ammonia (R01411, EC 3.5.4.1). Catalysed by cytosine/creatinine deaminase: FYC62_09865.
* 1,4-beta-D-Xylan <=> D-Xylose. D-Xylose + 1,4-beta-D-Xylan <=> 1,4-beta-D-Xylan + H2O (R01433, EC 3.2.1.37). Catalysed by xylan 1,4-beta-xylosidase: FYC62_01135, FYC62_04245, FYC62_09285, FYC62_10675.
* D-Xylose <=> D-Xylulose (R01432, EC 5.3.1.5). Catalysed by xylose isomerase: xylA.
* Cob(I)alamin <=> Cobamide coenzyme. ATP + Cob(I)alamin <=> Triphosphate + Cobamide coenzyme (R01492, EC 2.5.1.17). Catalysed by cob(I)alamin adenosyltransferase: FYC62_07285.
* Deoxycytidine <=> dCMP. dCMP + H2O <=> Deoxycytidine + Orthophosphate (R01664, EC 3.1.3.5). Catalysed by 5'-nucleotidase: FYC62_16965; 5'/3'-nucleotidase: surE.
* Deoxycytidine <=> dCMP. ATP + Deoxycytidine <=> ADP + dCMP (R01666, EC 2.7.1.74). Catalysed by deoxyadenosine/deoxycytidine kinase: FYC62_07310.
* Pyridoxal <=> Pyridoxamine. Pyridoxamine + H2O + Oxygen <=> Pyridoxal + Ammonia + Hydrogen peroxide (R01710, EC 1.4.3.5). Catalysed by pyridoxamine 5'-phosphate oxidase: pdxH, FYC62_10245.
* Pyridoxal <=> Pyridoxine. Pyridoxine + Oxygen <=> Pyridoxal + Hydrogen peroxide (R01711, EC 1.4.3.5). Catalysed by pyridoxamine 5'-phosphate oxidase: pdxH, FYC62_10245.
* (R)-S-Lactoylglutathione <=> (R)-Lactate. (R)-S-Lactoylglutathione + H2O <=> Glutathione + (R)-Lactate (R01736, EC 3.1.2.6). Catalysed by hydroxyacylglutathione hydrolase: FYC62_01030, FYC62_13130.
* O-Acetyl-L-homoserine <=> L-Homoserine. Acetyl-CoA + L-Homoserine <=> CoA + O-Acetyl-L-homoserine (R01776, EC 2.3.1.31). Catalysed by homoserine O-acetyltransferase/O-succinyltransferase: metX; homoserine O-succinyltransferase/O-acetyltransferase: metA.
* O-Acetyl-L-homoserine <=> L-Homocysteine. O-Acetyl-L-homoserine + Thiosulfate + Thioredoxin + H+ <=> L-Homocysteine + Sulfite + Thioredoxin disulfide + Acetate (R02026). Catalysed by cystathionine gamma-synthase: FYC62_07440; O-acetylhomoserine (thiol)-lyase: FYC62_07445.
* Nicotinamide-beta-riboside <=> Nicotinamide. Nicotinamide-beta-riboside + Orthophosphate <=> Nicotinamide + alpha-D-Ribose 1-phosphate (R02294, EC 2.4.2.1). Catalysed by purine-nucleoside phosphorylase: FYC62_09530.
* Nicotinamide-beta-riboside <=> Nicotinamide D-ribonucleotide. Nicotinamide D-ribonucleotide + H2O <=> Nicotinamide-beta-riboside + Orthophosphate (R02323, EC 3.1.3.5). Catalysed by 5'-nucleotidase: FYC62_16965; 5'/3'-nucleotidase: surE.
* Nicotinamide D-ribonucleotide <=> NAD+. ATP + Nicotinamide D-ribonucleotide <=> Diphosphate + NAD+ (R00137, EC 2.7.7.18). Catalysed by nicotinate-nucleotide adenylyltransferase: FYC62_14520.
* Nicotinamide D-ribonucleotide <=> Nicotinate D-ribonucleotide. Nicotinamide D-ribonucleotide + H2O <=> Nicotinate D-ribonucleotide + Ammonia (R02322, EC 3.5.1.42). Catalysed by nicotinamide-nucleotide amidase: FYC62_08320.
* L-Rhamnose <=> L-Rhamnulose (R02437, EC 5.3.1.14). Catalysed by L-rhamnose isomerase / sugar isomerase: FYC62_10635.
* Deoxyuridine <=> dUMP. ATP + Deoxyuridine <=> ADP + dUMP (R02099, EC 2.7.1.21). Catalysed by thymidine kinase: FYC62_00875.
* Deoxyuridine <=> dUMP. dUMP + H2O <=> Deoxyuridine + Orthophosphate (R02102, EC 3.1.3.5). Catalysed by 5'-nucleotidase: FYC62_16965; 5'/3'-nucleotidase: surE.
* Deoxyuridine <=> Uracil. Deoxyuridine + Orthophosphate <=> Uracil + 2-Deoxy-D-ribose 1-phosphate (R02484, EC 2.4.2.3, 2.4.2.1). Catalysed by uridine phosphorylase: FYC62_07420; purine-nucleoside phosphorylase: FYC62_09530.
* beta-D-Fructose 6-phosphate <=> alpha-D-Glucose 6-phosphate. alpha-D-Glucose 6-phosphate <=> beta-D-Fructose 6-phosphate (R02740, EC 5.3.1.9). Catalysed by glucose-6-phosphate isomerase: FYC62_16145.
* 3-Oxoacyl-[acyl-carrier protein] <=> (3R)-3-Hydroxyacyl-[acyl-carrier protein]. (3R)-3-Hydroxyacyl-[acyl-carrier protein] + NADP+ <=> 3-Oxoacyl-[acyl-carrier protein] + NADPH + H+ (R02767, EC 1.1.1.100). Catalysed by 3-oxoacyl-[acyl-carrier protein] reductase: fabG, FYC62_01000, FYC62_15790, FYC62_16420.
* (3R)-3-Hydroxyacyl-[acyl-carrier protein] <=> trans-2,3-Dehydroacyl-[acyl-carrier protein]. (3R)-3-Hydroxyacyl-[acyl-carrier protein] <=> trans-2,3-Dehydroacyl-[acyl-carrier protein] + H2O (R10208, EC 4.2.1.59). Catalysed by UDP-3-O-[3-hydroxymyristoyl] N-acetylglucosamine deacetylase / 3-hydroxyacyl-[acyl-carrier-protein] dehydratase: FYC62_13700.
* UDP-N-acetylmuramoyl-L-alanyl-gamma-D-glutamyl-L-lysine <=> UDPMurNAc(oyl-L-Ala-D-gamma-Glu-L-Lys-D-Ala-D-Ala). ATP + UDP-N-acetylmuramoyl-L-alanyl-gamma-D-glutamyl-L-lysine + D-Alanyl-D-alanine <=> ADP + Orthophosphate + UDPMurNAc(oyl-L-Ala-D-gamma-Glu-L-Lys-D-Ala-D-Ala) (R04573, EC 6.3.2.10). Catalysed by UDP-N-acetylmuramoyl-tripeptide--D-alanyl-D-alanine ligase: murF.
* UDPMurNAc(oyl-L-Ala-D-gamma-Glu-L-Lys-D-Ala-D-Ala) <=> MurAc(oyl-L-Ala-D-gamma-Glu-L-Lys-D-Ala-D-Ala)-diphospho-undecaprenol. UDPMurNAc(oyl-L-Ala-D-gamma-Glu-L-Lys-D-Ala-D-Ala) + di-trans,poly-cis-Undecaprenyl phosphate <=> UMP + MurAc(oyl-L-Ala-D-gamma-Glu-L-Lys-D-Ala-D-Ala)-diphospho-undecaprenol (R05629, EC 2.7.8.13). Catalysed by phospho-N-acetylmuramoyl-pentapeptide-transferase: FYC62_09775.
* MurAc(oyl-L-Ala-D-gamma-Glu-L-Lys-D-Ala-D-Ala)-diphospho-undecaprenol <=> Undecaprenyl-diphospho-N-acetylmuramoyl-(N-acetylglucosamine)-L-alanyl-gamma-D-glutamyl-L-lysyl-D-alanyl-D-alanine. MurAc(oyl-L-Ala-D-gamma-Glu-L-Lys-D-Ala-D-Ala)-diphospho-undecaprenol + UDP-N-acetyl-alpha-D-glucosamine <=> Undecaprenyl-diphospho-N-acetylmuramoyl-(N-acetylglucosamine)-L-alanyl-gamma-D-glutamyl-L-lysyl-D-alanyl-D-alanine + UDP (R05662, EC 2.4.1.227). Catalysed by UDP-N-acetylglucosamine--N-acetylmuramyl-(pentapeptide) pyrophosphoryl-undecaprenol N-acetylglucosamine transferase: murG.
* XTP <=> Xanthosine 5'-phosphate. XTP + H2O <=> Xanthosine 5'-phosphate + Diphosphate (R02720, EC 3.6.1.66). Catalysed by XTP/dITP diphosphohydrolase: FYC62_10365.
* Pantetheine <=> Pantetheine 4'-phosphate. ATP + Pantetheine <=> ADP + Pantetheine 4'-phosphate (R02971, EC 2.7.1.33). Catalysed by type III pantothenate kinase: FYC62_11750.
* UDP-N-acetylmuramoyl-L-alanine <=> UDP-N-acetylmuramate. ATP + UDP-N-acetylmuramate + L-Alanine <=> ADP + Orthophosphate + UDP-N-acetylmuramoyl-L-alanine (R03193, EC 6.3.2.8). Catalysed by UDP-N-acetylmuramate--alanine ligase: FYC62_09755.
* O-Acetyl-L-homoserine <=> L-Cystathionine. O-Acetyl-L-homoserine + L-Cysteine <=> L-Cystathionine + Acetate (R03217, EC 2.5.1.48). Catalysed by cystathionine gamma-synthase: FYC62_07440.
* 3'-AMP <=> Adenosine. 3'-AMP + H2O <=> Adenosine + Orthophosphate (R01562, EC 3.1.3.6). Catalysed by 5'/3'-nucleotidase: surE.
* 3'-UMP <=> Uridine. 3'-UMP + H2O <=> Uridine + Orthophosphate (R01877, EC 3.1.3.6). Catalysed by 5'/3'-nucleotidase: surE.
* Carbamate <=> Carbamoyl phosphate. ATP + Carbamate <=> ADP + Carbamoyl phosphate (R01395, EC 6.3.5.5). Catalysed by carbamoyl-phosphate synthase large subunit: carB; carbamoyl-phosphate synthase small subunit: carA.
* D-Allose 6-phosphate <=> D-Allulose 6-phosphate (R09030, EC 5.3.1.6). Catalysed by ribose 5-phosphate isomerase B: rpiB.
* Glutaminyl-tRNA <=> L-Glutamine. ATP + L-Glutamine + tRNA(Gln) <=> AMP + Diphosphate + Glutaminyl-tRNA (R03652, EC 6.1.1.18). Catalysed by glutaminyl-tRNA synthetase: FYC62_12705.
* Phylloquinone <=> Phylloquinol. Phylloquinone + NADH + H+ <=> Phylloquinol + NAD+ (R03816, EC 1.6.5.2). Catalysed by NAD(P)H dehydrogenase (quinone): FYC62_02590.
* Glutaminyl-tRNA <=> L-Glutamyl-tRNA(Gln). Glutaminyl-tRNA + L-Glutamate + Orthophosphate + ADP <=> L-Glutamyl-tRNA(Gln) + L-Glutamine + ATP + H2O (R03905, EC 6.3.5.7). Catalysed by aspartyl-tRNA(Asn)/glutamyl-tRNA(Gln) amidotransferase subunit A: gatA (FYC62_11425); aspartyl-tRNA(Asn)/glutamyl-tRNA(Gln) amidotransferase subunit B: gatB (FYC62_05825); aspartyl-tRNA(Asn)/glutamyl-tRNA(Gln) amidotransferase subunit C: gatC (FYC62_07295).
* 3'-CMP <=> Cytidine. 3'-CMP + H2O <=> Cytidine + Orthophosphate (R02370, EC 3.1.3.6). Catalysed by 5'/3'-nucleotidase: surE.
* Globoside <=> alpha-D-Galactosyl-(1->4)-beta-D-galactosyl-(1->4)-beta-D-glucosyl-(1<->1)-ceramide. alpha-D-Galactosyl-(1->4)-beta-D-galactosyl-(1->4)-beta-D-glucosyl-(1<->1)-ceramide + N-Acetyl-D-galactosamine <=> Globoside + H2O (R04184, EC 3.2.1.52). Catalysed by hexosaminidase: FYC62_05980, FYC62_06430, FYC62_06760.
* N-Acetyl-D-galactosaminyl-(N-acetylneuraminyl)-D-galactosyl-D-glucosylceramide <=> GM3. N-Acetyl-D-galactosaminyl-(N-acetylneuraminyl)-D-galactosyl-D-glucosylceramide + H2O <=> GM3 + N-Acetyl-D-galactosamine (R04586, EC 3.2.1.52). Catalysed by hexosaminidase: FYC62_05980, FYC62_06430, FYC62_06760.
* Se-Methyl-L-selenocysteine <=> Methaneselenol. Se-Methyl-L-selenocysteine + H2O <=> Pyruvate + Ammonia + Methaneselenol (R09366, EC 4.4.1.1). Catalysed by cystathionine gamma-lyase: FYC62_08395.
* L-Selenocysteine <=> L-Selenocystathionine. O-Phosphorylhomoserine + L-Selenocysteine <=> L-Selenocystathionine + Orthophosphate (R04944, EC 2.5.1.48). Catalysed by cystathionine gamma-synthase: FYC62_07440.
* Selenohomocysteine <=> L-Selenomethionine. Selenohomocysteine + 5-Methyltetrahydropteroyltri-L-glutamate <=> L-Selenomethionine + Tetrahydropteroyltri-L-glutamate (R09365, EC 2.1.1.13). Catalysed by 5-methyltetrahydrofolate--homocysteine methyltransferase: metH.
* L-Selenomethionine <=> Methaneselenol. L-Selenomethionine + H2O <=> Methaneselenol + Ammonia + 2-Oxobutanoate (R04770, EC 4.4.1.1). Catalysed by cystathionine gamma-lyase: FYC62_08395.
* L-Selenomethionine <=> Selenomethionyl-tRNA(Met). ATP + L-Selenomethionine + tRNA(Met) <=> AMP + Diphosphate + Selenomethionyl-tRNA(Met) (R04773, EC 6.1.1.10). Catalysed by methionyl-tRNA synthetase: metG (FYC62_12225).
* L-Selenocysteine <=> L-Selenocystathionine. O-Succinyl-L-homoserine + L-Selenocysteine <=> L-Selenocystathionine + Succinate (R04946, EC 2.5.1.48). Catalysed by cystathionine gamma-synthase: FYC62_07440.
* D-Urobilinogen <=> Bilirubin beta-diglucuronide. Bilirubin beta-diglucuronide + 2 H2O + 3 Reduced acceptor <=> D-Urobilinogen + 2 D-Glucuronate + 3 Acceptor (R04979, EC 3.2.1.31). Catalysed by beta-glucuronidase: FYC62_08635.
* GA2 <=> Lactosylceramide. GA2 + H2O <=> Lactosylceramide + N-Acetyl-D-galactosamine (R03492, EC 3.2.1.52). Catalysed by hexosaminidase: FYC62_05980, FYC62_06430, FYC62_06760.
* Guanosine 3'-phosphate <=> Guanosine. Guanosine 3'-phosphate + H2O <=> Guanosine + Orthophosphate (R02148, EC 3.1.3.6). Catalysed by 5'/3'-nucleotidase: surE.
* Linamarin <=> Acetone cyanohydrin. Linamarin + H2O <=> Acetone cyanohydrin + beta-D-Glucose (R10040, EC 3.2.1.21). Catalysed by beta-glucosidase: FYC62_01060, FYC62_06765, FYC62_08605, bglX, FYC62_12840; beta-glucosidase: FYC62_03420.
* L-Allothreonine <=> L-2-Amino-3-oxobutanoic acid. L-Allothreonine + NADP+ <=> L-2-Amino-3-oxobutanoic acid + NADPH + H+ (R10851, EC 1.1.1.381). Catalysed by 3-hydroxy acid dehydrogenase / malonic semialdehyde reductase: FYC62_01800.
* (S)-2-Aminobutanoate <=> 2-Oxobutanoate. (S)-2-Aminobutanoate + 2-Oxoglutarate <=> 2-Oxobutanoate + L-Glutamate (R10991, EC 2.6.1.42). Catalysed by branched-chain amino acid aminotransferase: FYC62_09960, FYC62_15220.
* H. pylori KDO2-lipid IVA <=> Stearoyl-KDO2-lipid IVA. Octadecanoyl-[acyl-carrier protein] + H. pylori KDO2-lipid IVA <=> Stearoyl-KDO2-lipid IVA + Acyl-carrier protein (R12193, EC 2.3.1.-). Catalysed by Kdo2-lipid IVA lauroyltransferase/acyltransferase: FYC62_05435.
* Acyl-[acyl-carrier protein] <=> Acyl phosphate. Acyl-[acyl-carrier protein] + Orthophosphate <=> Acyl phosphate + Acyl-carrier protein (R12240, EC 2.3.1.274). Catalysed by phosphate acyltransferase: plsX (FYC62_14775).
* Daidzin <=> Daidzein. Daidzin + H2O <=> Daidzein + beta-D-Glucose (R13051, EC 3.2.1.21). Catalysed by beta-glucosidase: FYC62_01060, FYC62_06765, FYC62_08605, bglX, FYC62_12840; beta-glucosidase: FYC62_03420.
* beta-L-Fucopyranose <=> L-Fucono-1,5-lactone. beta-L-Fucopyranose + NADP+ <=> L-Fucono-1,5-lactone + NADPH + H+ (R13105, EC 1.1.1.435). Catalysed by L-fucose dehydrogenase: FYC62_09475.
* Acyl-[acyl-carrier protein] + Malonyl-[acyl-carrier protein] <=> 3-Oxoacyl-[acyl-carrier protein] + CO2 + Acyl-carrier protein (R02768, EC 2.3.1.41). Catalysed by 3-oxoacyl-[acyl-carrier-protein] synthase I: FYC62_15775.

Other genes on the map
* FYC62_05920: c-type cytochrome [K00406]
* FYC62_11910: acyl-CoA desaturase [K00507; EC 1.14.19.1]
* atpB (FYC62_16075): F0F1 ATP synthase subunit A [K02108]
* atpF (FYC62_16085): F0F1 ATP synthase subunit B [K02109]
* atpE (FYC62_16080): ATP synthase F0 subunit C [K02110]
* FYC62_09950: F0F1 ATP synthase subunit beta [K02112; EC 7.1.2.2, 7.2.2.1]
* atpH (FYC62_16090): ATP synthase F1 subunit delta [K02113]
* atpC (FYC62_09955): ATP synthase F1 subunit epsilon [K02114]
* atpG (FYC62_16100): ATP synthase F1 subunit gamma [K02115]
* FYC62_15835: cytochrome c oxidase subunit I [K02274; EC 7.1.1.9]
* FYC62_15830: cytochrome c oxidase subunit II [K02275; EC 7.1.1.9]
* FYC62_15850: heme-copper oxidase subunit III [K02276; EC 7.1.1.9]
* FYC62_15855: cytochrome oxidase subunit III [K02276; EC 7.1.1.9]
* FYC62_15860: cytochrome C oxidase subunit IV family protein [K02277; EC 7.1.1.9]
* FYC62_16445: RbsD or FucU transport [K02431; EC 5.1.3.29]
* FYC62_03580: glucosamine-6-phosphate deaminase [K02564; EC 3.5.99.6]
* nagB (FYC62_05970): glucosamine-6-phosphate deaminase [K02564; EC 3.5.99.6]
* nagB (FYC62_06845): glucosamine-6-phosphate deaminase [K02564; EC 3.5.99.6]
* FYC62_09785: transpeptidase family protein [K03587; EC 3.4.16.4]
* mtgA (FYC62_09570): monofunctional biosynthetic peptidoglycan transglycosylase [K03814; EC 2.4.99.28]
* FYC62_03070: NAD(P)/FAD-dependent oxidoreductase [K03885; EC 1.6.5.9]
* FYC62_04560: penicillin-binding protein [K05366; EC 2.4.99.28, 3.4.16.4]
* dacB (FYC62_10495): D-alanyl-D-alanine carboxypeptidase/D-alanyl-D-alanine-endopeptidase [K07259; EC 3.4.16.4, 3.4.21.-]
* FYC62_13740: hypothetical protein [K07259; EC 3.4.16.4, 3.4.21.-]
* FYC62_11940: c-type cytochrome [K08738]
* crtI (FYC62_10480): phytoene desaturase [K10210; EC 1.14.99.44]
* ccoN (FYC62_05915): cytochrome-c oxidase, cbb3-type subunit I [K15862; EC 7.1.1.9]
* FYC62_10295: serine hydrolase [K21469; EC 3.4.16.4]

Modules complete in this genome
* Valine/isoleucine biosynthesis, pyruvate => valine / 2-oxobutanoate => isoleucine (M00019)
* Tetrahydrofolate biosynthesis, GTP => THF (M00126)
* De novo purine biosynthesis, PRPP + glutamine => IMP (M00048)
* Adenine ribonucleotide biosynthesis, IMP => ADP,ATP (M00049)
* Pyrimidine ribonucleotide biosynthesis, UMP => UDP/UTP,CDP/CTP (M00052)
* Deoxyribonucleotide biosynthesis, ADP/GDP/CDP/UDP => dATP/dGTP/dCTP/dUTP (M00053)
* beta-Oxidation, acyl-CoA synthesis (M00086)
* CMP-KDO biosynthesis, ribulose-5P => CMP-KDO (M00063)
* Cysteine biosynthesis, homocysteine + serine => cysteine (M00338)
* NADH:quinone oxidoreductase, prokaryotes (M00144)
* Citrate cycle, first carbon oxidation, oxaloacetate => 2-oxoglutarate (M00010)
* Citrate cycle, second carbon oxidation, 2-oxoglutarate => oxaloacetate (M00011)
* Glycolysis, core module involving three-carbon compounds (M00002)
* Pentose phosphate pathway (Pentose phosphate cycle) (M00004)
* PRPP biosynthesis, ribose-5P => PRPP (M00005)
* Pentose phosphate pathway, oxidative phase, glucose-6P => ribulose-5P (M00006)
* NAD biosynthesis, aspartate => quinolinate => NAD (M00115)
* Pentose phosphate pathway, non-oxidative phase, fructose-6P => ribose-5P (M00007)
* Citrate cycle (TCA cycle, Krebs cycle) (M00009)
* Proline biosynthesis, glutamate => proline (M00015)
* Threonine biosynthesis, aspartate => homoserine => threonine (M00018)
* Biotin biosynthesis, pimeloyl-ACP/CoA => biotin (M00123)
* Lycopene biosynthesis, geranylgeranyl-PP => lycopene (M00097)
* Isoleucine biosynthesis, pyruvate => 2-oxobutanoate (M00535)
* Cytochrome c oxidase, prokaryotes (M00155)
* Glycine cleavage system (M00621)
* Galactose degradation, Leloir pathway, galactose => alpha-D-glucose-1P (M00632)
* UDP-Gal biosynthesis, Gal => UDP-Gal (M00554)
* Galacturonate degradation, bacteria, galacturonate => pyruvate + glyceraldehyde-3P (M00631)
* Fatty acid biosynthesis, initiation (M00082)
* Fatty acid biosynthesis, elongation (M00083)
* CAM (Crassulacean acid metabolism), dark (M00168)
* Pyruvate oxidation, pyruvate => acetyl-CoA (M00307)
* dTDP-L-Rha biosynthesis, Glc-1P => dTDP-L-Rha (M00793)
* Glycogen biosynthesis, glucose-1P => glycogen/starch (M00854)
* Lipoic acid biosynthesis, plants and bacteria, octanoyl-ACP => dihydrolipoyl-E2/H (M00881)
* Proline degradation, proline => glutamate (M00970)
* GDP-L-Fuc biosynthesis, GDP-Man => GDP-L-Fuc (M01016)
* GDP-D-Rha4N biosynthesis, Fru-6P => GDP-D-Rha4N (M01006)
* CMP-Leg5Ac7Ac biosynthesis, UDP-BacNAc4NAc => CMP-Leg5Ac7Ac (M01011)
* Astaxanthin biosynthesis, beta-carotene => astaxanthin (M01044)
* Zeaxanthin biosynthesis, lycopene => beta-carotene => zeaxanthin (M01045)
* GDP-Man biosynthesis, Fru-6P => GDP-Man (M01000)
